One subsystem of Hyphomicrobium-nitrativorans (paromita98/RECONSTRUCTION-OF-GENOME-SCALE-METABOLIC-MODEL), a genome-scale metabolic model of Hyphomicrobium nitrativorans: 57 reactions and 8 genes.

- H2O + NADP + 2,5-Dioxopentanoate <=> 2 H+ + 2-Oxoglutarate + NADPH in the cytosol. 2,5-dioxopentanoate:NADP+ 5-oxidoreductase (EC 1.2.1.3, 1.1.1.70), encoded by NC_022997_1_1481187_1479733 or NC_022997_1_2173854_2172439 or NC_022997_1_2432371_2430950 or NC_022997_1_2652127_2653641.
- H2O + Formyl-CoA => 2 H+ + CoA + Formate in the cytosol. Formyl-CoA hydrolase (EC 3.1.2.10), no gene assigned.
- H2O + NAD + Acetaldehyde => 2 H+ + NADH + Acetate in the cytosol. Acetaldehyde:NAD+ oxidoreductase (EC 1.2.1.3, 1.1.1.70), encoded by NC_022997_1_1481145_1479736 or NC_022997_1_2173845_2172439 or NC_022997_1_2432371_2430950 or NC_022997_1_2652127_2653641.
- 2 H+ + NADH + beta-Alanine <=> H2O + NAD + 3-Aminopropanal in the cytosol. 3-aminopropanal:NAD+ oxidoreductase (EC 1.2.1.3, 1.1.1.70), encoded by NC_022997_1_1481145_1479736 or NC_022997_1_2173845_2172439 or NC_022997_1_2432371_2430950 or NC_022997_1_2652127_2653641.
- ATP + CoA + Butyrate => H+ + AMP + PPi + Butyryl-CoA in the cytosol. Butanoate:CoA ligase (AMP-forming) (EC 6.2.1.3), encoded by NC_022997_1_2398659_2400329.
- ATP + CoA + Palmitate => H+ + AMP + PPi + Palmitoyl-CoA in the cytosol. Palmitate:CoA ligase (AMP-forming) (EC 6.2.1.3), encoded by NC_022997_1_2398659_2400329.
- H2O + NAD + D-Glyceraldehyde => 2 H+ + NADH + Glycerate in the cytosol. D-Glyceraldehyde:NAD+ oxidoreductase (EC 1.2.1.3, 1.1.1.70), encoded by NC_022997_1_1481145_1479736 or NC_022997_1_2173845_2172439 or NC_022997_1_2432371_2430950 or NC_022997_1_2652127_2653641.
- H2O + NADP + 4-Aminobutanal => 2 H+ + NADPH + GABA in the cytosol. 4-Aminobutyraldehyde:NAD+ oxidoreductase (EC 1.2.1.3, 1.1.1.70), encoded by NC_022997_1_1481145_1479736 or NC_022997_1_2173845_2172439 or NC_022997_1_2432371_2430950 or NC_022997_1_2652127_2653641.
- H2O + NAD + 4-Aminobutanal => 2 H+ + NADH + GABA in the cytosol. 4-aminobutanal:NAD+ 1-oxidoreductase (EC 1.2.1.3, 1.1.1.70), encoded by NC_022997_1_1481145_1479736 or NC_022997_1_2173845_2172439 or NC_022997_1_2432371_2430950 or NC_022997_1_2652127_2653641.
- H2O + NAD + Indoleacetaldehyde <=> 2 H+ + NADH + Indoleacetate in the cytosol. Indole-3-acetaldehyde:NAD+ oxidoreductase (EC 1.2.1.3, 1.1.1.70), encoded by NC_022997_1_1481145_1479736 or NC_022997_1_2173845_2172439 or NC_022997_1_2432371_2430950 or NC_022997_1_2652127_2653641.
- H2O + NAD + 2-Propyn-1-al <=> 2 H+ + NADH + Propynoate in the cytosol. 2-Propyn-1-al:NAD+ oxidoreductase (EC 1.2.1.3, 1.1.1.70), encoded by NC_022997_1_1481145_1479736 or NC_022997_1_2173845_2172439 or NC_022997_1_2432371_2430950 or NC_022997_1_2652127_2653641.
- 2 H2O + NAD + Glucurone => 3 H+ + NADH + D-Glucarate in the cytosol. D-Glucuronolactone:NAD+ oxidoreductase (EC 1.2.1.3, 1.1.1.70), encoded by NC_022997_1_1481145_1479736 or NC_022997_1_2173845_2172439 or NC_022997_1_2432371_2430950 or NC_022997_1_2652127_2653641.
- H2O + NAD + 4-Trimethylammoniobutanal <=> 2 H+ + NADH + gamma-butyrobetaine in the cytosol. 4-Trimethylammoniobutanal:NAD+ 1-oxidoreductase (EC 1.2.1.3, 1.1.1.70), encoded by NC_022997_1_1481139_1479727 or NC_022997_1_2173845_2172439 or NC_022997_1_2432371_2430950 or NC_022997_1_2652127_2653641.
- H2O + NAD + Protocatechuatealdehyde <=> 2 H+ + NADH + Homoprotocatechuate in the cytosol. 3,4-Dihydroxyphenylacetaldehyde:NAD+ oxidoreductase (EC 1.2.1.3, 1.1.1.70), encoded by NC_022997_1_1481139_1479727 or NC_022997_1_2173845_2172439 or NC_022997_1_2432371_2430950 or NC_022997_1_2652127_2653641.
- H2O + NAD + 3-Oxo-2-methylpropanoate <=> 2 H+ + NADH + Methylmalonate in the cytosol. (S)-Methylmalonate semialdehyde:NAD+ oxidoreductase (EC 1.2.1.3, 1.1.1.70), encoded by NC_022997_1_1481145_1479736 or NC_022997_1_2173845_2172439 or NC_022997_1_2432371_2430950 or NC_022997_1_2652127_2653641.
- H2O + NAD + Imidazole acetaldehyde <=> 2 H+ + NADH + 4-Imidazoleacetate in the cytosol. Imidazole acetaldehyde:NAD+ oxidoreductase (EC 1.2.1.3, 1.1.1.70), encoded by NC_022997_1_1481145_1479736 or NC_022997_1_2173845_2172439 or NC_022997_1_2432371_2430950 or NC_022997_1_2652127_2653641.
- H2O + NAD + 3alpha,7alpha-Dihydroxy-5beta-cholestan-26-al <=> 2 H+ + NADH + 3alpha,7alpha-Dihydroxy-5beta-cholestanate in the cytosol. 3alpha,7alpha-Dihydroxy-5beta-cholestan-26-al:NAD+ oxidoreductase (EC 1.2.1.3, 1.1.1.70), encoded by NC_022997_1_1481145_1479736 or NC_022997_1_2173845_2172439 or NC_022997_1_2432371_2430950 or NC_022997_1_2652127_2653641.
- H2O + NAD + 3,4-Dihydroxymandelaldehyde <=> 2 H+ + NADH + Dihydroxymandelic acid in the cytosol. 3,4-Dihydroxymandelaldehyde:NAD+ oxidoreductase (EC 1.2.1.3, 1.1.1.70), encoded by NC_022997_1_1481145_1479736 or NC_022997_1_2173845_2172439 or NC_022997_1_2432371_2430950 or NC_022997_1_2652127_2653641.
- H2O + NAD + 3-Methoxy-4-hydroxyphenylglycolaldehyde <=> 2 H+ + NADH + Vanillylmandelic acid in the cytosol. 3-Methoxy-4-hydroxyphenylglycolaldehyde:NAD+ oxidoreductase (EC 1.2.1.3, 1.1.1.70), encoded by NC_022997_1_1481145_1479736 or NC_022997_1_2173845_2172439 or NC_022997_1_2432371_2430950 or NC_022997_1_2652127_2653641.
- H2O + NAD + 5-Hydroxyindoleacetaldehyde <=> 2 H+ + NADH + 5-Hydroxyindoleacetate in the cytosol. 5-Hydroxyindoleacetaldehyde:NAD+ oxidoreductase (EC 1.2.1.3, 1.1.1.70), encoded by NC_022997_1_1481145_1479736 or NC_022997_1_2173845_2172439 or NC_022997_1_2432371_2430950 or NC_022997_1_2652127_2653641.
- H2O + NAD + N4-Acetylaminobutanal <=> 2 H+ + NADH + 4-Acetamidobutanoate in the cytosol. N4-Acetylaminobutanal:NAD+ oxidoreductase (EC 1.2.1.3, 1.1.1.70), encoded by NC_022997_1_1481145_1479736 or NC_022997_1_2173845_2172439 or NC_022997_1_2432371_2430950 or NC_022997_1_2652127_2653641.
- H2O + NAD + 2-Chloroethanal <=> 2 H+ + NADH + Chloroacetic acid in the cytosol. Chloroacetaldehyde:NAD+ oxidoreductase (EC 1.2.1.3, 1.1.1.70), encoded by NC_022997_1_1481145_1479736 or NC_022997_1_2173845_2172439 or NC_022997_1_2432371_2430950 or NC_022997_1_2652127_2653641.
- H2O + NAD + Perillaldehyde <=> 2 H+ + NADH + Perillic acid in the cytosol. Aldehyde:NAD+ oxidoreductase (EC 1.2.1.3, 1.1.1.70), encoded by NC_022997_1_1481145_1479736 or NC_022997_1_2173845_2172439 or NC_022997_1_2432371_2430950 or NC_022997_1_2652127_2653641.
- ATP + CoA + fa1 => AMP + PPi + fa1coa in the cytosol. FACOAL140(ISO) (EC 6.2.1.3), encoded by NC_022997_1_2398659_2400329.
- ATP + CoA + fa4 => AMP + PPi + fa4coa in the cytosol. FACOAL150(anteiso) (EC 6.2.1.3), encoded by NC_022997_1_2398659_2400329.
- ATP + CoA + fa3 => AMP + PPi + fa3coa in the cytosol. FACOAL150(ISO) (EC 6.2.1.3), encoded by NC_022997_1_2398659_2400329.
- ATP + CoA + fa6 => AMP + PPi + fa6coa in the cytosol. FACOAL160(ISO) (EC 6.2.1.3), encoded by NC_022997_1_2398659_2400329.
- ATP + CoA + fa12 => AMP + PPi + fa12coa in the cytosol. FACOAL170(anteiso) (EC 6.2.1.3), encoded by NC_022997_1_2398659_2400329.
- ATP + CoA + fa11 => AMP + PPi + fa11coa in the cytosol. FACOAL170(ISO) (EC 6.2.1.3), encoded by NC_022997_1_2398659_2400329.
- ATP + CoA + Myristic acid => H+ + AMP + PPi + Myristoyl-CoA in the cytosol. acyl-coenzyme A ligase (EC 6.2.1.3), encoded by NC_022997_1_2398659_2400329.
- ATP [cytosol] + CoA [cytosol] + H+ [extracellular space] + Decanoate [extracellular space] => 2 H+ [cytosol] + AMP [cytosol] + PPi [cytosol] + Decanoyl-CoA [cytosol]. fatty-acid-CoA ligase (decanoate transport via vectoral Co-A coupling) (EC 6.2.1.3), encoded by NC_022997_1_2398659_2400329.
- ATP [cytosol] + CoA [cytosol] + H+ [extracellular space] + ddca [extracellular space] => 2 H+ [cytosol] + AMP [cytosol] + PPi [cytosol] + Lauroyl-CoA [cytosol]. fatty-acid-CoA ligase (dodecanoate transport via vectoral Co-A coupling) (EC 6.2.1.3), encoded by NC_022997_1_2398659_2400329.
- ATP [cytosol] + CoA [cytosol] + H+ [extracellular space] + Myristic acid [extracellular space] => 2 H+ [cytosol] + AMP [cytosol] + PPi [cytosol] + Myristoyl-CoA [cytosol]. fatty-acid-CoA ligase (tetradecanoate transport via vectoral Co-A coupling) (EC 6.2.1.3), encoded by NC_022997_1_2398659_2400329.
- ATP [cytosol] + CoA [cytosol] + H+ [extracellular space] + tetradecenoate [extracellular space] => H+ [cytosol] + AMP [cytosol] + PPi [cytosol] + Tetradecenoyl-CoA [cytosol]. fatty-acid-CoA ligase (tetradecenoate transport via vectoral Co-A coupling) (EC 6.2.1.3), encoded by NC_022997_1_2398659_2400329.
- ATP [cytosol] + CoA [cytosol] + H+ [extracellular space] + Palmitate [extracellular space] => 2 H+ [cytosol] + AMP [cytosol] + PPi [cytosol] + Palmitoyl-CoA [cytosol]. fatty-acid-CoA ligase (hexadecanoate transport via vectoral Co-A coupling) (EC 6.2.1.3), encoded by NC_022997_1_2398659_2400329.
- ATP [cytosol] + CoA [cytosol] + H+ [extracellular space] + hexadecenoate [extracellular space] => H+ [cytosol] + AMP [cytosol] + PPi [cytosol] + Hexadecenoyl-CoA [cytosol]. fatty-acid-CoA ligase (hexadecenoate transport via vectoral Co-A coupling) (EC 6.2.1.3), encoded by NC_022997_1_2398659_2400329.
- ATP [cytosol] + CoA [cytosol] + H+ [extracellular space] + ocdca [extracellular space] => 2 H+ [cytosol] + AMP [cytosol] + PPi [cytosol] + strcoa [cytosol]. fatty-acid-CoA ligase (octadecanoate transport via vectoral Co-A coupling) (EC 6.2.1.3), encoded by NC_022997_1_2398659_2400329.
- ATP [cytosol] + CoA [cytosol] + H+ [extracellular space] + octadecenoate [extracellular space] => H+ [cytosol] + AMP [cytosol] + PPi [cytosol] + Octadecenoyl-CoA [cytosol]. fatty-acid-CoA ligase (octadecenoate transport via vectoral Co-A coupling) (EC 6.2.1.3), encoded by NC_022997_1_2398659_2400329.
- ATP [cytosol] + CoA [cytosol] + H+ [extracellular space] + Hexanoate [extracellular space] => 2 H+ [cytosol] + AMP [cytosol] + PPi [cytosol] + Hexanoyl-CoA [cytosol]. fatty-acid-CoA ligase (hexanoate transport via vectoral Co-A coupling) (EC 6.2.1.3), encoded by NC_022997_1_2398659_2400329.
- ATP [cytosol] + CoA [cytosol] + H+ [extracellular space] + octanoate [extracellular space] => 2 H+ [cytosol] + AMP [cytosol] + PPi [cytosol] + Octanoyl-CoA [cytosol]. fatty-acid-CoA ligase (octanoate transport via vectoral Co-A coupling) (EC 6.2.1.3), encoded by NC_022997_1_2398659_2400329.
- ATP + CoA + octadecynoate => AMP + PPi + Octadecynoyl-CoA in the cytosol. fatty-acid--CoA ligase (octadecynoate) (EC 6.2.1.3), encoded by NC_022997_1_2398659_2400329.
- ATP + CoA + ocdca => H+ + AMP + PPi + strcoa in the cytosol. acyl-coenzyme A ligase (EC 6.2.1.3), encoded by NC_022997_1_2398659_2400329.
- ATP + CoA + ddca => H+ + AMP + PPi + Lauroyl-CoA in the cytosol. acyl-coenzyme A ligase (EC 6.2.1.3), encoded by NC_022997_1_2398659_2400329.
- ATP + CoA + Decanoate => H+ + AMP + PPi + Decanoyl-CoA in the cytosol. fatty-acid--CoA ligase (decanoate), peroxisomal (EC 6.2.1.3), encoded by NC_022997_1_2398659_2400329.
- H2O + NAD + octanal <=> 2 H+ + NADH + octanoate in the cytosol. 1-octanal dehydrogenase (NAD+) (EC 1.2.1.3, 1.1.1.70), encoded by NC_022997_1_1481145_1479736 or NC_022997_1_2173845_2172439 or NC_022997_1_2432371_2430950 or NC_022997_1_2652127_2653641.
- ATP + CoA + octanoate => H+ + AMP + PPi + Octanoyl-CoA in the cytosol. octanoyl-CoA ligase (EC 6.2.1.3), encoded by NC_022997_1_2398659_2400329.
- H2O + NAD + 1-Octanal <=> 2 H+ + NADH + octanoate in the cytosol. fatty aldehyde dehydrogenase (EC 1.2.1.3, 1.1.1.70), encoded by NC_022997_1_1481145_1479736 or NC_022997_1_2173845_2172439 or NC_022997_1_2432371_2430950 or NC_022997_1_2652127_2653641.
- ATP + CoA + Fatty acid (Iso-C16:1) <=> H+ + AMP + PPi + Iso-C16:1 CoA in the cytosol. fatty-acid--CoA ligase (Iso-C16:1) (EC 6.2.1.3), encoded by NC_022997_1_2398659_2400329.
- ATP + CoA + Fatty acid (Anteiso-C17:1) <=> H+ + AMP + PPi + Anteiso-C17:1 CoA in the cytosol. fatty-acid--CoA ligase (anteiso-C17:1) (EC 6.2.1.3), encoded by NC_022997_1_2398659_2400329.
- ATP + CoA + Fatty acid (Iso-C17:1) <=> H+ + AMP + PPi + Iso-C17:1 CoA in the cytosol. fatty-acid--CoA ligase (Iso-C17:1) (EC 6.2.1.3), encoded by NC_022997_1_2398659_2400329.
- ATP + CoA + fa1 => AMP + PPi + Iso-C14:0 CoA in the cytosol. fatty-acid--CoA ligase (Iso-C14:0) (EC 6.2.1.3), encoded by NC_022997_1_2398659_2400329.
- ATP + CoA + fa4 => AMP + PPi + Anteiso-C15:0 CoA in the cytosol. fatty-acid--CoA ligase (anteiso-C15:0) (EC 6.2.1.3), encoded by NC_022997_1_2398659_2400329.
- ATP + CoA + fa3 => AMP + PPi + Iso-C15:0 CoA in the cytosol. fatty-acid--CoA ligase (Iso-C15:0) (EC 6.2.1.3), encoded by NC_022997_1_2398659_2400329.
- ATP + CoA + fa6 => AMP + PPi + Iso-C16:0 CoA in the cytosol. fatty-acid--CoA ligase (Iso-C16:0) (EC 6.2.1.3), encoded by NC_022997_1_2398659_2400329.
- ATP + CoA + fa11 => AMP + PPi + Iso-C17:0 CoA in the cytosol. fatty-acid--CoA ligase (Iso-C17:0) (EC 6.2.1.3), encoded by NC_022997_1_2398659_2400329.
- ATP + CoA + Oleate => H+ + AMP + PPi + cis-octadec-9-enoyl-coa in the cytosol. acyl coa transferase (c18:1(c9)) (EC 6.2.1.3), encoded by NC_022997_1_2398659_2400329.
- H2O + NAD + 3-Butyn-1-al <=> 2 H+ + NADH + 3-Butynoate in the cytosol. 3-Butyn-1-al:NAD+ oxidoreductase (EC 1.2.1.3, 1.1.1.70), encoded by NC_022997_1_1481145_1479736 or NC_022997_1_2173845_2172439 or NC_022997_1_2432371_2430950 or NC_022997_1_2652127_2653641.

Subsystem: ceramide degradation by alpha-oxidation